AGORA2 Enterococcus faecalis X98: Pentose phosphate pathway
Organism: Enterococcus faecalis X98
26 reactions and 35 genes.

reaction | equation | compartment | EC | gene rule | PMID
5DGLCNR: 5-dehydro-D-gluconate reductase | 5-Dehydro-D-gluconate + proton + Nicotinamide adenine dinucleotide phosphate - reduced ⇌ D-gluconate + Nicotinamide adenine dinucleotide phosphate | cytosol | 1.1.1.69 | WP_002355302.1 | -
GLCND: Gluconate dehydratase | D-gluconate → 2-Dehydro-3-deoxy-D-gluconate + Water | cytosol | 4.2.1.39 | EFOG_RS06990 | -
GNK: gluconokinase | ATP + D-gluconate → 6-Phospho-D-gluconate + ADP + proton | cytosol | 2.7.1.12 | EFOG_RS04360 or EFOG_RS04360 | -
EDD: 6-phosphogluconate dehydratase | 6-Phospho-D-gluconate → 2-Dehydro-3-deoxy-D-gluconate 6-phosphate + Water | cytosol | 4.2.1.12 | - | -
EDA: 2-dehydro-3-deoxy-phosphogluconate aldolase | 2-Dehydro-3-deoxy-D-gluconate 6-phosphate → Glyceraldehyde 3-phosphate + Pyruvate | cytosol | 4.1.2.14 | - | -
DRPAr: 2-Deoxy-D-ribose-5-phosphate acetaldehyde-lyase | 2-deoxy-D-ribose 5-phosphate(2-) ⇌ Acetaldehyde + Glyceraldehyde 3-phosphate | cytosol | 4.1.2.4 | EFOG_RS10065 | -
TKT1: Transketolase | alpha-D-Ribose 5-phosphate + D-xylulose 5-phosphate(2-) ⇌ Glyceraldehyde 3-phosphate + Sedoheptulose 7-phosphate | cytosol | 2.2.1.1 | 565641.4.1831_42.peg | -
TKT2: Transketolase | D-Erythrose 4-phosphate + D-xylulose 5-phosphate(2-) ⇌ D-Fructose 6-phosphate + Glyceraldehyde 3-phosphate | cytosol | 2.2.1.1 | 565641.4.1831_42.peg | -
PFK_3: ATPSedoheptulose 7-phosphate 1-phosphotransferase | ATP + Sedoheptulose 7-phosphate → ADP + proton + Sedoheptulose 1,7-bisphosphate | cytosol | 2.7.1.11 | EFOG_RS09175 or EFOG_RS07725 | -
FBA3: Sedoheptulose 1,7-bisphosphate D-glyceraldehyde-3-phosphate-lyase | Sedoheptulose 1,7-bisphosphate ⇌ Dihydroxyacetone phosphate + D-Erythrose 4-phosphate | cytosol | 4.1.2.13 | EFOG_RS17480 | -
GND: Phosphogluconate Dehydrogenase | 6-Phospho-D-gluconate + Nicotinamide adenine dinucleotide phosphate → Carbon dioxide + Nicotinamide adenine dinucleotide phosphate - reduced + D-ribulose 5-phosphate(2-) | cytosol | 1.1.1.351, 1.1.1.44 | 565641.4.122_18.peg or 565641.4.812_18.peg | -
RPE: Ribulose 5-Phosphate 3-Epimerase | D-ribulose 5-phosphate(2-) ⇌ D-xylulose 5-phosphate(2-) | cytosol | 5.1.3.1 | (EFOG_RS04860 or WP_002354925.1 or EFOG_RS16175) or (WP_002356893.1 or EFOG_RS13300) | -
RPI: Ribose-5-Phosphate Isomerase | alpha-D-Ribose 5-phosphate ⇌ D-ribulose 5-phosphate(2-) | cytosol | 5.3.1.6 | 565641.4.1224_39.peg | -
DRBK: Deoxyribokinase | ATP + 2-deoxy-D-ribose → 2-deoxy-D-ribose 5-phosphate(2-) + ADP + proton | cytosol | 2.7.1.15 | EFOG_RS05475 or WP_002355101.1 | -
r0570: 2-Deoxy-D-Ribose 1-Phosphate 1, 5-Phosphomutase Ec:5.4.2.7 | 2-Deoxy-D-ribose 1-phosphate ⇌ 2-deoxy-D-ribose 5-phosphate(2-) | cytosol | 5.4.2.7 | EFOG_RS10130 or WP_002356179.1 | -
G6PDH2: glucose 6-phosphate dehydrogenase | D-Glucose 6-phosphate + Nicotinamide adenine dinucleotide phosphate → 6-phospho-D-glucono-1,5-lactone + proton + Nicotinamide adenine dinucleotide phosphate - reduced | cytosol | - | EFOG_RS08975 or WP_002355906.1 | -
PGL: 6-Phosphogluconolactonase | 6-phospho-D-glucono-1,5-lactone + Water → 6-Phospho-D-gluconate + proton | cytosol | 3.1.1.31 | 565641.4.1513_32.peg | -
GLCDe: Glucose dehydrogenase (ubiquinone-8 as acceptor) | D-glucose [extracellular space] + Water [extracellular space] + Ubiquinone-8 [cytosol] → D-gluconate [extracellular space] + proton [extracellular space] + Ubiquinol-8 [cytosol] | several | - | - | -
GNOX: beta-D-Glucose:NAD+ 1-oxoreductase | beta D-glucose + Nicotinamide adenine dinucleotide ⇌ Gluconolactone + proton + Nicotinamide adenine dinucleotide - reduced | cytosol | 1.1.1.47 | 565641.4.1135_16.peg | -
GNOXy: beta-D-Glucose:NADP+ 1-oxoreductase | beta D-glucose + Nicotinamide adenine dinucleotide phosphate ⇌ Gluconolactone + proton + Nicotinamide adenine dinucleotide phosphate - reduced | cytosol | 1.1.1.47 | 565641.4.1135_16.peg | -
HMR_9800: ATP:Sedoheptulose 1-Phosphotransferase | Sedoheptulose + ATP ⇌ Sedoheptulose 1-phosphate + ADP + proton | cytosol | 2.7.1.3 | EFOG_RS10035 | -
PPM: Phosphopentomutase | alpha-D-Ribose 1-phosphate ⇌ alpha-D-Ribose 5-phosphate | cytosol | 5.4.2.-, 5.4.2.2, 5.4.2.7 | (EFOG_RS10130 or WP_002356179.1) or (WP_002354875.1 or EFOG_RS04680 or EFOG_RS08710 or WP_002355844.1) | -
PRPPS: Phosphoribosylpyrophosphate Synthetase | ATP + alpha-D-Ribose 5-phosphate ⇌ AMP + proton + 5-Phospho-alpha-D-ribose 1-diphosphate | cytosol | 2.7.6.1 | EFOG_RS04675 or WP_002381060.1 or EFOG_RS13570 | -
RBK: Ribokinase | ATP + D-ribose → ADP + proton + alpha-D-Ribose 5-phosphate | cytosol | 2.7.1.15 | EFOG_RS05475 or WP_002355101.1 | -
RBK_D: D-Ribulokinase | ATP + D-ribulose → ADP + proton + D-ribulose 5-phosphate(2-) | cytosol | 2.7.1.47 | WP_002367227.1 or EFOG_RS10835 | -
XYLK: Xylulokinase | ATP + D-xylulose → ADP + proton + D-xylulose 5-phosphate(2-) | cytosol | 2.7.1.17 | EFOG_RS06945 | -

Genes: WP_002355302.1, EFOG_RS05475, WP_002355101.1, EFOG_RS10065, EFOG_RS17480, EFOG_RS08975, WP_002355906.1, EFOG_RS06990, 565641.4.122_18.peg, 565641.4.812_18.peg, EFOG_RS04360, 565641.4.1135_16.peg, EFOG_RS10035, EFOG_RS09175, EFOG_RS07725, 565641.4.1513_32.peg, EFOG_RS10130, WP_002356179.1, WP_002354875.1, EFOG_RS04680, EFOG_RS08710, WP_002355844.1, EFOG_RS04675, WP_002381060.1, EFOG_RS13570, WP_002367227.1, EFOG_RS10835, EFOG_RS04860, WP_002354925.1, EFOG_RS16175, WP_002356893.1, EFOG_RS13300, 565641.4.1224_39.peg, 565641.4.1831_42.peg, EFOG_RS06945